bin.2 (chinnyy/Gapseq_sponge_MAGs): Reactions with no subsystem
Organism: an organism or community that the file does not name
120 reactions and 43 genes.

1. phosphate-transporting ATPase (rxn05145_c0), EC 3.6.3.27, 3.A.1.7.-, 7.3.2.1
   H2O [cytosol] + ATP [cytosol] + Phosphate [extracellular space] => H+ [cytosol] + 2 Phosphate [cytosol] + ADP [cytosol]
   Genes: contig_16_1600786_1601799 or contig_16_841445_840621 or contig_16_391557_392183

2. ATP phosphohydrolase (polar-amino-acid-importing) (rxn05146_c0), EC 3.6.3.21
   H2O [cytosol] + ATP [cytosol] + L-Glutamate [extracellular space] => H+ [cytosol] + L-Glutamate [cytosol] + Phosphate [cytosol] + ADP [cytosol]
   Genes: contig_16_1020717_1020226 or contig_16_971070_970405

3. Bacterial Gram-negative biomass reaction (bio1)
   0.00394667 TPP + 0.00394667 NAD + 0.249808 L-Glutamate + 0.249808 L-Glutamine + 0.00394667 NADP + 34.9229 H2O + 40.1655 ATP + 0.00394667 CoA + 0.00394667 Riboflavin + 0.204843 L-Serine + 0.0539586 L-Tryptophan + 0.0869334 L-Cysteine + 0.581554 Glycine + 0.00394667 Tetrahydrofolate + 0.00394667 10-Formyltetrahydrofolate + 0.00729432 Mn2+ + 0.00729432 Zn2+ + 0.32575 L-Lysine + 0.228825 L-Aspartate + 0.280785 L-Arginine + 0.427672 L-Leucine + 0.0899311 L-Histidine + 0.209839 L-Proline + 0.00729432 Co2+ + 0.401692 L-Valine + 0.240815 L-Threonine + 0.275789 L-Isoleucine + 0.00729432 fe3 + 0.145888 L-Methionine + 0.00394667 ACP + 0.00729432 Cu2+ + 0.00729432 Fe2+ + 0.00729432 K+ + 0.487626 L-Alanine + 0.228825 L-Asparagine + 0.00729432 Mg + 0.0246833 dATP + 0.0246833 TTP + 0.025486 dGTP + 0.025486 dCTP + 0.136423 UTP + 0.203371 GTP + 0.126317 CTP + 0.175865 L-Phenylalanine + 0.1309 L-Tyrosine + 0.00729432 Sulfate + 0.00729432 Ca2+ + 0.00729432 Cl- + 0.00394667 GSH + 0.00394667 S-Adenosyl-L-methionine + 0.00394667 FAD + 0.00394667 Putrescine + 0.00394667 Spermidine + 0.00394667 5-Methyltetrahydrofolate + 0.00394667 Pyridoxal phosphate + 0.00394667 Heme + 0.00394667 Calomide + 0.00394667 Siroheme + 0.0104045 Phosphatidylglycerol dioctadecanoyl + 0.0104045 Stearoylcardiolipin (B. subtilis) + 0.0104045 Diisoheptadecanoylphosphatidylglycerol + 0.0104045 Isoheptadecanoylcardiolipin (B. subtilis) + 0.0104045 Dianteisoheptadecanoylphosphatidylglycerol + 0.0104045 Anteisoheptadecanoylcardiolipin (B. subtilis) + 0.0104045 phosphatidylethanolamine dioctadecanoyl + 0.0104045 Dianteisoheptadecanoylphosphatidylethanolamine + 0.0104045 Diisoheptadecanoylphosphatidylethanolamine + 0.0137989 core oligosaccharide lipid A + 0.0137989 Bactoprenyl diphosphate + 0.0137989 Peptidoglycan polymer (n subunits) => 40 H+ + 39.9927 Phosphate + 0.731926 PPi + 40 ADP + 0.00394667 apo-ACP + 0.00394667 Dimethylbenzimidazole + 0.00394667 Cobinamide + 0.0137989 Peptidoglycan polymer (n-1 subunits) + Biomass  (cytosol)

4. D-Glucose-ABC transport (rxn05147_c0), EC 7.5.2.-
   H2O [cytosol] + ATP [cytosol] + D-Glucose [extracellular space] => H+ [cytosol] + Phosphate [cytosol] + D-Glucose [cytosol] + ADP [cytosol]
   Genes: contig_16_933086_934006 or contig_16_1600786_1601799 or contig_16_1664284_1663418 or contig_16_987316_988056 or contig_16_582957_583577

5. ATP phosphohydrolase (polar-amino-acid-importing) (rxn05151_c0), EC 3.6.3.21
   H2O [cytosol] + ATP [cytosol] + L-Lysine [extracellular space] => H+ [cytosol] + Phosphate [cytosol] + ADP [cytosol] + L-Lysine [cytosol]
   Genes: contig_16_1020717_1020226 or contig_16_971070_970405

6. ATP phosphohydrolase (polar-amino-acid-importing) (rxn05152_c0), EC 3.6.3.21
   H2O [cytosol] + ATP [cytosol] + L-Aspartate [extracellular space] => H+ [cytosol] + Phosphate [cytosol] + ADP [cytosol] + L-Aspartate [cytosol]
   Genes: contig_16_971070_970405

7. ATP phosphohydrolase (polar-amino-acid-importing) (rxn05154_c0), EC 3.6.3.21, 3.A.1.3.-
   H2O [cytosol] + ATP [cytosol] + L-Arginine [extracellular space] => H+ [cytosol] + Phosphate [cytosol] + ADP [cytosol] + L-Arginine [cytosol]
   Genes: contig_16_1020717_1020226 or contig_16_971070_970405

8. ATP phosphohydrolase (polar-amino-acid-importing) (rxn05155_c0), EC 3.6.3.21, 7.4.2.1
   H2O [cytosol] + ATP [cytosol] + L-Glutamine [extracellular space] => H+ [cytosol] + L-Glutamine [cytosol] + Phosphate [cytosol] + ADP [cytosol]
   Genes: contig_16_1020717_1020226 or contig_16_971070_970405

9. ornithine transport via ABC system (rxn05156_c0), EC 3.6.3.21
   H2O [cytosol] + ATP [cytosol] + Ornithine [extracellular space] => H+ [cytosol] + Phosphate [cytosol] + ADP [cytosol] + Ornithine [cytosol]
   Genes: contig_16_971070_970405

10. Urea-ABC transport (rxn05157_c0)
   H2O [cytosol] + ATP [cytosol] + Urea [extracellular space] => H+ [cytosol] + Phosphate [cytosol] + ADP [cytosol] + Urea [cytosol]
   Genes: contig_16_267049_266420

11. Urea transport via facilitate diffusion (rxn05667_c0)
   Urea [extracellular space] <=> Urea [cytosol]

12. choline transport via ABC system (rxn05159_c0)
   H2O [cytosol] + ATP [cytosol] + Choline [extracellular space] => H+ [cytosol] + Phosphate [cytosol] + ADP [cytosol] + Choline [cytosol]
   Genes: contig_16_123330_124001 or contig_16_971094_970393 or contig_16_582957_583577 or contig_16_124770_125357

13. nonpolar-amino-acid-transporting ATPase (rxn05161_c0), EC 3.6.3.22
   H2O [cytosol] + ATP [cytosol] + L-Leucine [extracellular space] => H+ [cytosol] + Phosphate [cytosol] + ADP [cytosol] + L-Leucine [cytosol]
   Genes: contig_16_269995_269090 or contig_16_267049_266438

14. D-galactose transport via ABC system (rxn05162_c0)
   H2O [cytosol] + ATP [cytosol] + Galactose [extracellular space] => H+ [cytosol] + Phosphate [cytosol] + ADP [cytosol] + Galactose [cytosol]
   Genes: contig_16_987316_988056

15. ATP phosphohydrolase (polar-amino-acid-importing) (rxn05164_c0), EC 3.6.3.21
   H2O [cytosol] + ATP [cytosol] + L-Histidine [extracellular space] => H+ [cytosol] + Phosphate [cytosol] + ADP [cytosol] + L-Histidine [cytosol]
   Genes: contig_16_971070_970405 or contig_16_1020717_1020226

16. nonpolar-amino-acid-transporting ATPase (rxn05165_c0), EC 3.6.3.22
   H2O [cytosol] + ATP [cytosol] + L-Proline [extracellular space] => H+ [cytosol] + Phosphate [cytosol] + ADP [cytosol] + L-Proline [cytosol]
   Genes: contig_16_971070_970405 or contig_16_1020717_1020226 or contig_16_124770_125357

17. D-xylose transport via ABC system (rxn05167_c0)
   H2O [cytosol] + ATP [cytosol] + Xylose [extracellular space] => H+ [cytosol] + Phosphate [cytosol] + ADP [cytosol] + Xylose [cytosol]
   Genes: contig_16_1664284_1663418 or contig_16_987316_988056 or contig_16_582957_583577

18. nonpolar-amino-acid-transporting ATPase (rxn05168_c0), EC 3.6.3.22
   H2O [cytosol] + ATP [cytosol] + L-Valine [extracellular space] => H+ [cytosol] + Phosphate [cytosol] + ADP [cytosol] + L-Valine [cytosol]
   Genes: contig_16_269995_269090 or contig_16_267049_266438 or contig_16_1020717_1020226

19. ATP phosphohydrolase (polar-amino-acid-importing) (rxn05169_c0), EC 3.6.3.21
   H2O [cytosol] + ATP [cytosol] + L-Threonine [extracellular space] => H+ [cytosol] + Phosphate [cytosol] + ADP [cytosol] + L-Threonine [cytosol]
   Genes: contig_16_269995_269090 or contig_16_267049_266438 or contig_16_1020717_1020226 or contig_16_971085_970348

20. Maltose-ABC transport (rxn05170_c0), EC 3.6.3.18, 3.6.3.19, 3.A.1.1.-
   H2O [cytosol] + ATP [cytosol] + Maltose [extracellular space] => H+ [cytosol] + Phosphate [cytosol] + ADP [cytosol] + Maltose [cytosol]
   Genes: contig_16_1349512_1348835 or contig_16_987316_988056 or contig_16_582957_583577

21. maltose transport in via proton symport (rxn09673_c0)
   Maltose [extracellular space] + H+ [extracellular space] <=> H+ [cytosol] + Maltose [cytosol]
   Genes: contig_16_1349512_1348835 or contig_16_987316_988056 or contig_16_582957_583577

22. nitrate-transporting ATPase (rxn05171_c0), EC 3.6.3.26, 7.3.2.e
   H2O [cytosol] + ATP [cytosol] + Nitrate [extracellular space] => H+ [cytosol] + Phosphate [cytosol] + ADP [cytosol] + Nitrate [cytosol]
   Genes: contig_16_971070_970405

23. ATP phosphohydrolase (taurine-importing) (rxn05172_c0), EC 3.6.3.36, 3.A.1.17.-
   H2O [cytosol] + ATP [cytosol] + Taurine [extracellular space] => H+ [cytosol] + Phosphate [cytosol] + ADP [cytosol] + Taurine [cytosol]
   Genes: contig_16_971085_970348

24. L-arabinose transport via ABC system (rxn05173_c0)
   H2O [cytosol] + ATP [cytosol] + L-Arabinose [extracellular space] => H+ [cytosol] + Phosphate [cytosol] + ADP [cytosol] + L-Arabinose [cytosol]
   Genes: contig_16_1664284_1663418 or contig_16_987316_988056 or contig_16_1663344_1662313

25. thiamine transport via ABC system (rxn05177_c0), EC 7.6.2.p
   H2O [cytosol] + ATP [cytosol] + Thiamin [extracellular space] => H+ [cytosol] + Phosphate [cytosol] + ADP [cytosol] + Thiamin [cytosol]
   Genes: contig_16_1802460_1803167 or contig_16_1020717_1020226 or contig_16_971070_970405

26. nonpolar-amino-acid-transporting ATPase (rxn05179_c0), EC 3.6.3.22
   H2O [cytosol] + ATP [cytosol] + L-Isoleucine [extracellular space] => H+ [cytosol] + Phosphate [cytosol] + ADP [cytosol] + L-Isoleucine [cytosol]
   Genes: contig_16_269995_269090 or contig_16_267049_266438

27. Glycine betaine transport via ABC system (rxn05181_c0), EC 3.A.1.12.-
   H2O [cytosol] + ATP [cytosol] + BET [extracellular space] => H+ [cytosol] + Phosphate [cytosol] + ADP [cytosol] + BET [cytosol]
   Genes: contig_16_123330_124001 or contig_16_971070_970405 or contig_16_124770_125357

28. Na+/malate symporter (rxn05207_c0)
   L-Malate [extracellular space] + 2 Na+ [extracellular space] <=> L-Malate [cytosol] + 2 Na+ [cytosol]
   Genes: contig_16_210556_209525

29. Maltose permease MAL31 (rxn05605_c0), EC 2.A.56.-.-
   L-Malate [extracellular space] + 2 H+ [extracellular space] <=> 2 H+ [cytosol] + L-Malate [cytosol]
   Genes: contig_16_210556_209525

30. transport of malate [extraorganism-cytosol](secondary symport) TDT family (rxn12446_c0)
   H+ [extracellular space] + L-Malate [periplasm] <=> H+ [cytosol] + L-Malate [cytosol]
   Genes: contig_16_210556_209525

31. nonpolar-amino-acid-transporting ATPase (rxn05219_c0), EC 3.6.3.22
   H2O [cytosol] + ATP [cytosol] + L-Methionine [extracellular space] => H+ [cytosol] + Phosphate [cytosol] + ADP [cytosol] + L-Methionine [cytosol]
   Genes: contig_16_269995_269090 or contig_16_267061_266438 or contig_16_971085_970348

32. Biotin ABC transporter (rxn05223_c0)
   H2O [cytosol] + ATP [cytosol] + BIOT [extracellular space] => H+ [cytosol] + Phosphate [cytosol] + ADP [cytosol] + BIOT [cytosol]
   Genes: contig_16_971094_970393

33. Riboflavin permease (rxn05224_c0)
   Riboflavin [extracellular space] <=> Riboflavin [cytosol]
   Genes: contig_16_971085_970348

34. acetate reversible transport via proton symport (rxn05488_c0), EC 2.A.1.13.-
   Acetate [extracellular space] + H+ [extracellular space] <=> H+ [cytosol] + Acetate [cytosol]
   Genes: contig_16_1809083_1809754

35. Na+/Acetate symport (periplasm) (rxn08062_c0)
   Na+ [extracellular space] + Acetate [extracellular space] <=> Acetate [cytosol] + Na+ [cytosol]
   Genes: contig_16_1809083_1809754

36. iron (II) transport via ABC system (rxn05555_c0)
   H2O [cytosol] + ATP [cytosol] + Fe2+ [extracellular space] => H+ [cytosol] + Phosphate [cytosol] + ADP [cytosol] + Fe2+ [cytosol]
   Genes: contig_16_665523_666278 or contig_16_1802445_1803215 or contig_16_493565_494323 or contig_16_490994_491836 or contig_16_1759567_1758995

37. D-fructose transport via PEP:Pyr PTS (rxn05560_c0)
   Phosphoenolpyruvate [cytosol] + D-Fructose [extracellular space] => Pyruvate [cytosol] + D-fructose-1-phosphate [cytosol]
   Genes: contig_16_1664284_1663418

38. Myo-inositol transporter 1 (rxn05593_c0)
   H+ [extracellular space] + L-Inositol [extracellular space] <=> H+ [cytosol] + L-Inositol [cytosol]
   Genes: contig_16_1600786_1601799

39. Na+/myo-inositol symporter (periplasm) (rxn08752_c0)
   Na+ [extracellular space] + L-Inositol [extracellular space] <=> Na+ [cytosol] + L-Inositol [cytosol]
   Genes: contig_16_1600786_1601799

40. potassium irreversible transport via proton symporter (rxn05595_c0), EC 2.A.37.-.-
   H+ [cytosol] + K+ [extracellular space] <=> H+ [extracellular space] + K+ [cytosol]
   Genes: contig_16_1902246_1901053

41. ATP phosphohydrolase (disaccharide-importing) (rxn05598_c0), EC 3.6.3.18
   H2O [cytosol] + ATP [cytosol] + LACT [extracellular space] => H+ [cytosol] + Phosphate [cytosol] + ADP [cytosol] + LACT [cytosol]
   Genes: contig_16_1349512_1348835

42. Na(+)-transporting ATPase (rxn05622_c0), EC 3.6.3.7, 7.2.2.1, 7.2.2.3
   H2O [cytosol] + ATP [cytosol] + Na+ [cytosol] => H+ [cytosol] + Phosphate [cytosol] + ADP [cytosol] + Na+ [extracellular space]
   Genes: contig_16_856282_857598 or contig_16_297279_296719

43. riboflavin transport in via proton symport (rxn05645_c0)
   Riboflavin [extracellular space] + H+ [extracellular space] => H+ [cytosol] + Riboflavin [cytosol]
   Genes: contig_16_971085_970348

44. L-fucose transport via proton symport (rxn05691_c0)
   H+ [extracellular space] + L-Fucose [extracellular space] <=> H+ [cytosol] + L-Fucose [cytosol]
   Genes: contig_16_1349512_1348835

45. L-alanine transport via ABC system (periplasm) (rxn08097_c0), EC 3.6.3.22
   H2O [cytosol] + ATP [cytosol] + L-Alanine [extracellular space] => H+ [cytosol] + Phosphate [cytosol] + ADP [cytosol] + L-Alanine [cytosol]
   Genes: contig_16_269995_269090 or contig_16_267049_266438 or contig_16_178129_177077 or contig_16_1274309_1275025 or contig_16_1020717_1020226

46. L-asparagine transport via ABC system (periplasm) (rxn08160_c0), EC 3.6.3.21
   H2O [cytosol] + ATP [cytosol] + L-Asparagine [extracellular space] => H+ [cytosol] + Phosphate [cytosol] + ADP [cytosol] + L-Asparagine [cytosol]
   Genes: contig_16_1020717_1020226 or contig_16_971070_970405

47. Cyanate transport via proton symport (periplasm) (rxn08278_c0)
   H+ [extracellular space] + Cyanate [extracellular space] <=> H+ [cytosol] + Cyanate [cytosol]
   Genes: contig_16_971085_970348

48. Fructose transport via PEP:Pyr PTS (f6p generating) (periplasm) (rxn08535_c0)
   Phosphoenolpyruvate [cytosol] + D-Fructose [extracellular space] => Pyruvate [cytosol] + D-fructose-6-phosphate [cytosol]
   Genes: contig_16_1664284_1663418

49. maltotetraose transport via ABC system (periplasm) (rxn08877_c0), EC 3.6.3.18, 7.5.2.1
   H2O [cytosol] + ATP [cytosol] + Maltotetraose [extracellular space] => H+ [cytosol] + Phosphate [cytosol] + ADP [cytosol] + Maltotetraose [cytosol]
   Genes: contig_16_582957_583577 or contig_16_987316_988056

50. magnesium (Mg+2) transport in/out via proton antiport (periplasm) (rxn08921_c0)
   2 H+ [cytosol] + Mg [extracellular space] <=> 2 H+ [extracellular space] + Mg [cytosol]
   Genes: contig_16_872302_871625

51. Mg2+-importing ATPase (rxn08924_c0), EC 3.6.3.2, 7.2.2.m
   H2O [cytosol] + ATP [cytosol] + Mg [extracellular space] => H+ [cytosol] + Phosphate [cytosol] + ADP [cytosol] + Mg [cytosol]
   Genes: contig_16_872302_871625

52. D-fructose transport in via proton symport (rxn09681_c0)
   H+ [extracellular space] + D-Fructose [extracellular space] <=> H+ [cytosol] + D-Fructose [cytosol]
   Genes: contig_16_1664284_1663418

53. potassium sodium antiporter (rxn10820_c0)
   Na+ [extracellular space] + K+ [cytosol] <=> Na+ [cytosol] + K+ [extracellular space]
   Genes: contig_16_1902246_1901053

54. L-arabinose transport via ABC system (rxn10822_c0)
   H2O [cytosol] + ATP [cytosol] + D-Arabinose [extracellular space] => H+ [cytosol] + Phosphate [cytosol] + ADP [cytosol] + D-Arabinose [cytosol]
   Genes: contig_16_1664284_1663418 or contig_16_987316_988056 or contig_16_1663344_1662313

55. ATP phosphohydrolase (disaccharide-importing) (rxn10833_c0), EC 3.6.3.18
   H2O [cytosol] + ATP [cytosol] + Maltoheptaose [extracellular space] => H+ [cytosol] + Phosphate [cytosol] + ADP [cytosol] + Maltoheptaose [cytosol]
   Genes: contig_16_582957_583577 or contig_16_987316_988056

56. ATP phosphohydrolase (disaccharide-importing) (rxn10839_c0), EC 3.6.3.18
   H2O [cytosol] + ATP [cytosol] + TRHL [extracellular space] => H+ [cytosol] + Phosphate [cytosol] + ADP [cytosol] + TRHL [cytosol]
   Genes: contig_16_1600786_1601799 or contig_16_1349512_1348835 or contig_16_987316_988056 or contig_16_582957_583577 or contig_16_1959814_1960596

57. ATP phosphohydrolase (polar-amino-acid-importing) (rxn10862_c0), EC 3.6.3.21
   H2O [cytosol] + ATP [cytosol] + Glycine [extracellular space] => H+ [cytosol] + Phosphate [cytosol] + ADP [cytosol] + Glycine [cytosol]
   Genes: contig_16_123330_124001 or contig_16_971070_970405 or contig_16_124770_125357

58. ATP phosphohydrolase (polar-amino-acid-importing) (rxn10883_c0), EC 3.6.3.21
   H2O [cytosol] + ATP [cytosol] + L-Serine [extracellular space] => H+ [cytosol] + Phosphate [cytosol] + L-Serine [cytosol] + ADP [cytosol]
   Genes: contig_16_269995_269090 or contig_16_267049_266438 or contig_16_1020717_1020226 or contig_16_971085_970348

59. rxn11140 (rxn11140_c0)
   H2O [cytosol] + ATP [cytosol] + Maltodextrin [extracellular space] => H+ [cytosol] + Phosphate [cytosol] + ADP [cytosol] + Maltodextrin [cytosol]
   Genes: contig_16_1349512_1348835 or contig_16_987298_988065

60. rxn11334 (rxn11334_c0)
   H+ [extracellular space] + Nicotinamide [extracellular space] <=> H+ [cytosol] + Nicotinamide [cytosol]
   Genes: contig_16_186283_185177

61. transport of fumarate [extraorganism-cytosol](secondary symport) (rxn12423_c0)
   H+ [extracellular space] + Fumarate [periplasm] <=> H+ [cytosol] + Fumarate [cytosol]
   Genes: contig_16_210556_209525

62. Transport of dicarboxylates, extracellular (rxn05561_c0), EC 2.A.56.-.-
   2 H+ [extracellular space] + Fumarate [extracellular space] <=> 2 H+ [cytosol] + Fumarate [cytosol]
   Genes: contig_16_210556_209525

63. FUMt3 (rxn10901_c0)
   Fumarate [cytosol] + H+ [extracellular space] => H+ [cytosol] + Fumarate [extracellular space]
   Genes: contig_16_210556_209525

64. transport of benzoate [periplasm-cytosol](secondary symport) irreversible (rxn12435_c0)
   H+ [extracellular space] + Benzoate [extracellular space] <=> H+ [cytosol] + Benzoate [cytosol]
   Genes: contig_16_269995_269090

65. Itaconate transport via proton symport (rxn12562_c0)
   2 H+ [extracellular space] + Itaconate [extracellular space] <=> 2 H+ [cytosol] + Itaconate [cytosol]
   Genes: contig_16_210556_209525

66. NADP transporter (rxn13360_c0)
   NADP [cytosol] <=> NADP [extracellular space]
   Genes: contig_16_186283_185177

67. NAD transport, nuclear through pores (rxn13361_c0)
   NAD [extracellular space] <=> NAD [cytosol]
   Genes: contig_16_458605_458075

68. D-mannose transport via ABC system (rxn13849_c0)
   H2O [cytosol] + ATP [cytosol] + D-Mannose [extracellular space] => H+ [cytosol] + Phosphate [cytosol] + ADP [cytosol] + D-Mannose [cytosol]
   Genes: contig_16_933086_934006 or contig_16_1075182_1074253 or contig_16_987316_988056

69. D-mannitol transport via ABC system (rxn13853_c0)
   H2O [cytosol] + ATP [cytosol] + D-Mannitol [extracellular space] => H+ [cytosol] + Phosphate [cytosol] + ADP [cytosol] + D-Mannitol [cytosol]
   Genes: contig_16_1349512_1348835 or contig_16_987298_988065

70. folate ABC transporter (rxn90019_c0)
   H2O [cytosol] + ATP [cytosol] + Folate [extracellular space] => H+ [cytosol] + Phosphate [cytosol] + ADP [cytosol] + Folate [cytosol]
   Genes: contig_16_971094_970393

71. H2Ot5 (rxn05319_c0)
   H2O [extracellular space] <=> H2O [cytosol]

72. Ammonia transport via diffusion (rxn05466_c0)
   NH3 [extracellular space] <=> NH3 [cytosol]

73. CO2 transporter via diffusion (rxn05467_c0)
   CO2 [extracellular space] <=> CO2 [cytosol]

74. O2 transport via diffusion (rxn05468_c0)
   O2 [extracellular space] <=> O2 [cytosol]

75. 5-Methylthio-D-ribose transport in/out via proton symport (rxn05481_c0)
   H+ [extracellular space] + 5-Methylthio-D-ribose [extracellular space] <=> H+ [cytosol] + 5-Methylthio-D-ribose [cytosol]

76. propionate transp or t in via proton symp or t (rxn05634_c0), EC 2.A.20.-.-
   H+ [extracellular space] + Propionate [extracellular space] <=> H+ [cytosol] + Propionate [cytosol]

77. (R)-Propane-1,2-diol transport via diffusion (extracellular to periplasm) (rxn07919_c0)
   (R)-1,2-Propanediol [cytosol] <=> (R)-1,2-Propanediol [extracellular space]

78. (S)-Propane-1,2-diol transport via diffusion (extracellular to periplasm) (rxn07921_c0)
   1,2-Propanediol [cytosol] <=> 1,2-Propanediol [extracellular space]

79. acetaldehyde transport via diffusion (extracellular to periplasm) (rxn08032_c0)
   Acetaldehyde [cytosol] <=> Acetaldehyde [extracellular space]

80. Cyanide transport via diffusion (extracellular to periplasm) (rxn08276_c0)
   HCN [cytosol] <=> HCN [extracellular space]

81. Dimethyl sulfoxide transport via diffusion (extracellular to periplasm) (rxn08358_c0)
   DMSO [cytosol] <=> DMSO [extracellular space]

82. Dimethyl sulfide transport via diffusion (extracellular to periplasm) (rxn08359_c0)
   Methyl sulfide [cytosol] <=> Methyl sulfide [extracellular space]

83. ethanol transport via diffusion (extracellular to periplasm) (rxn08428_c0)
   Ethanol [cytosol] <=> Ethanol [extracellular space]

84. formaldehyde transport via diffusion (extracellular to periplasm) (rxn08461_c0)
   Formaldehyde [cytosol] <=> Formaldehyde [extracellular space]

85. Glyceraldehyde transport via diffusion (extracellular to periplasm) (rxn08635_c0)
   D-Glyceraldehyde [cytosol] <=> D-Glyceraldehyde [extracellular space]

86. hydrogen peroxide transport via diffusion (external) (rxn08685_c0)
   H2O2 [cytosol] <=> H2O2 [extracellular space]

87. h2s transport (periplasm) (rxn08689_c0)
   H+ [cytosol] + H2S [cytosol] <=> H+ [extracellular space] + H2S [extracellular space]

88. hydrogen transport via diffusion (extracellular to periplasm) (rxn08691_c0)
   H2 [cytosol] <=> H2 [extracellular space]

89. Indole transport via diffusion (extracellular to periplasm) (rxn08751_c0)
   indol [cytosol] <=> indol [extracellular space]

90. molybdate transport via diffusion (extracellular to periplasm) (rxn08956_c0)
   Molybdate [cytosol] <=> Molybdate [extracellular space]

91. nitrious oxide transport via diffusion (extracellular to periplasm) (rxn08966_c0)
   Nitrous oxide [cytosol] <=> Nitrous oxide [extracellular space]

92. nitric oxide transport via diffusion (extracellular to periplasm) (rxn09008_c0)
   NO [cytosol] <=> NO [extracellular space]

93. propanal transport via diffusion (extracellular to periplasm) (rxn09169_c0)
   Propanal [cytosol] <=> Propanal [extracellular space]

94. Trimethylamine N-oxide transport via diffusion (extracellular to periplasm) (rxn09317_c0)
   (CH3)3NO [cytosol] <=> (CH3)3NO [extracellular space]

95. Methanethiol Transport (rxn10470_c0)
   MTTL [extracellular space] <=> MTTL [cytosol]

96. Methane Transport (rxn10471_c0)
   Methane [extracellular space] <=> Methane [cytosol]

97. CO transporter via diffusion (rxn10480_c0)
   H+ [extracellular space] + CO [cytosol] <=> H+ [cytosol] + CO [extracellular space]

98. Methanol diffusion (rxn10570_c0)
   Methanol [extracellular space] <=> Methanol [cytosol]

99. Nitrogen exchange, diffusion (rxn10577_c0)
   N2 [extracellular space] <=> N2 [cytosol]

100. Ex16 (rxn31154_c0)
   hn [extracellular space] <=> hn [cytosol]

101. TrnRxn_cpd03662 (rxn39175_c0)
   n-Butanol [cytosol] <=> n-Butanol [extracellular space]

102. Acetone diffusion (rxn90022_c0)
   Acetone [cytosol] <=> Acetone [extracellular space]

103. rxn90023_c0
   1,3-Propanediol [cytosol] <=> 1,3-Propanediol [extracellular space]

104. zinc transport via ABC system (rxn05150_c0), EC 3.A.1.15.-, 7.2.2.s
   H2O [cytosol] + ATP [cytosol] + Zn2+ [extracellular space] => H+ [cytosol] + Phosphate [cytosol] + ADP [cytosol] + Zn2+ [cytosol]
   Genes: contig_16_665508_666278

105. Zn2+-exporting ATPase (rxn09388_c0), EC 3.6.3.5, 7.2.2.j
   H2O [cytosol] + ATP [cytosol] + Zn2+ [cytosol] => H+ [cytosol] + Phosphate [cytosol] + ADP [cytosol] + Zn2+ [extracellular space]
   Genes: contig_16_665508_666278

106. monosaccharide-transporting ATPase (rxn05160_c0), EC 3.6.3.17
   H2O [cytosol] + ATP [cytosol] + D-Ribose [extracellular space] => H+ [cytosol] + Phosphate [cytosol] + ADP [cytosol] + D-Ribose [cytosol]
   Genes: contig_16_1664284_1663418

107. D-ribose transport out via ABC system (rxn05644_c0), EC 3.A.1.2.-
   H2O [cytosol] + ATP [cytosol] + D-Ribose [cytosol] => H+ [cytosol] + Phosphate [cytosol] + ADP [cytosol] + D-Ribose [extracellular space]
   Genes: contig_16_1664284_1663418

108. Cobalt-ABC transport (rxn05166_c0)
   H2O [cytosol] + ATP [cytosol] + Co2+ [extracellular space] => H+ [cytosol] + Phosphate [cytosol] + ADP [cytosol] + Co2+ [cytosol]
   Genes: contig_16_971085_970348

109. Cobalt (Co+2) ABC transporter (periplasm) (rxn08239_c0)
   H2O [cytosol] + ATP [cytosol] + Co2+ [cytosol] => H+ [cytosol] + Phosphate [cytosol] + ADP [cytosol] + Co2+ [extracellular space]
   Genes: contig_16_971085_970348

110. nickel transport via ABC system (rxn05174_c0), EC 3.6.3.24, 7.2.2.i
   H2O [cytosol] + ATP [cytosol] + Ni2+ [extracellular space] => H+ [cytosol] + Phosphate [cytosol] + ADP [cytosol] + Ni2+ [cytosol]
   Genes: contig_16_178129_177077 or contig_16_1629262_1628621 or contig_16_179031_178228

111. Nickle (Ni+2) ABC transporter (periplasm) (rxn08989_c0)
   H2O [cytosol] + ATP [cytosol] + Ni2+ [cytosol] => H+ [cytosol] + Phosphate [cytosol] + ADP [cytosol] + Ni2+ [extracellular space]
   Genes: contig_16_178129_177077 or contig_16_1629262_1628621 or contig_16_179031_178228

112. ATP phosphohydrolase (polar-amino-acid-importing) (rxn05237_c0), EC 3.6.3.21
   H2O [cytosol] + ATP [cytosol] + L-Cysteine [extracellular space] => H+ [cytosol] + Phosphate [cytosol] + ADP [cytosol] + L-Cysteine [cytosol]
   Genes: contig_16_971070_970405

113. L-cysteine export via ABC system (cytoplasm to periplasm) (rxn08280_c0)
   H2O [cytosol] + ATP [cytosol] + L-Cysteine [cytosol] => H+ [cytosol] + Phosphate [cytosol] + ADP [cytosol] + L-Cysteine [extracellular space]
   Genes: contig_16_971070_970405

114. Copper-transporting ATPase (rxn05528_c0), EC 3.6.3.-, 3.6.3.4, 3.A.3.-.-
   H2O [cytosol] + ATP [cytosol] + Cu2+ [cytosol] => H+ [cytosol] + Phosphate [cytosol] + ADP [cytosol] + Cu2+ [extracellular space]
   Genes: contig_16_665508_666293

115. Copper transport via ABC system (rxn10481_c0)
   H2O [cytosol] + ATP [cytosol] + Cu2+ [extracellular space] => H+ [cytosol] + Phosphate [cytosol] + ADP [cytosol] + Cu2+ [cytosol]
   Genes: contig_16_665508_666293

116. nitrite transport in via proton symport, reversible (rxn05625_c0)
   H+ [extracellular space] + Nitrite [extracellular space] <=> H+ [cytosol] + Nitrite [cytosol]
   Genes: contig_16_971070_970405

117. nitrite transport out via proton antiport (rxn05626_c0)
   H+ [extracellular space] + Nitrite [cytosol] => H+ [cytosol] + Nitrite [extracellular space]
   Genes: contig_16_971070_970405

118. Transport of succinate, extracellular (rxn05654_c0), EC 2.A.56.-.-
   2 H+ [extracellular space] + Succinate [extracellular space] <=> 2 H+ [cytosol] + Succinate [cytosol]
   Genes: contig_16_210556_209525

119. succinate transport out via proton antiport (periplasm) (rxn09270_c0)
   Succinate [cytosol] + H+ [extracellular space] => H+ [cytosol] + Succinate [extracellular space]
   Genes: contig_16_210556_209525

120. Succinate transport via ABC system (rxn10138_c0)
   H2O [cytosol] + ATP [cytosol] + Succinate [extracellular space] => H+ [cytosol] + Phosphate [cytosol] + Succinate [cytosol] + ADP [cytosol]
   Genes: contig_16_1592948_1592265